ModelinRefCondition_g1p (SystemsBioinformatics/cbmpy), a genome-scale metabolic model of an organism or community that the file does not name: subsystems with one or two reactions
The model file names no subsystems; reactions are grouped by the subsystem or pathway that their identifiers have in BiGG, VMH, KEGG or MetaCyc, so a group may be only a fragment of its pathway.

- ATP + Ammonium + UTP → ADP + 2 H+ + Phosphate + CTP in the cytosol. CTP synthase (NH3) (EC 6.3.4.2), no gene assigned.
Subsystem: Nucleotide Metabolism

- Undecaprenyl-diphospho-N-acetylmuramoyl-(N-acetylglucosamine)-L-ala-D-glu-meso-2,6-diaminopimeloyl-D-ala-D-ala → H+ + Peptidoglycan subunit of Synechocystis sp. PCC8603 + Undecaprenyl diphosphate in the cytosol. Peptidoglycan subunit synthesis Synechocystis sp. PCC6803, no gene assigned.
- Peptidoglycan subunit of Synechocystis sp. PCC8603 [cytosol] → Peptidoglycan subunit of Synechocystis sp. PCC8603 [periplasm]. Flypase, no gene assigned.
Subsystem: Peptidoglycan biosynthesis

- O2 + Pyridoxine ⇌ Hydrogen peroxide + Pyridoxal in the cytosol. pyridoxine oxidase (EC 1.1.3.12, 1.4.3.5), no gene assigned.
- O2 + Pyridoxine 5'-phosphate ⇌ Hydrogen peroxide + Pyridoxal 5'-phosphate in the cytosol. pyridoxine 5'-phosphate oxidase, no gene assigned.
Subsystem: Vitamin B6 metabolism

- H2O + NADP+ + Succinic semialdehyde ⇌ 2 H+ + NADPH + Succinate in the cytosol. succinate-semialdehyde dehydrogenase (NADP) reversible, no gene assigned.
- CO2 + H2O ⇌ H+ + Bicarbonate in the cytosol. HCO3 equilibration reaction (EC 4.2.1.1), no gene assigned.
Subsystem: Butanoate metabolism

- ATP + (R)-Glycerate → ADP + H+ + 3-Phospho-D-glycerate in the cytosol. glycerate kinase (EC 2.7.1.31), no gene assigned.
- H+ + 2 Glyoxylate → CO2 + 2-Hydroxy-3-oxopropanoate in the cytosol. glyoxalate carboligase (EC 4.1.1.47), no gene assigned.
Subsystem: Glyoxylate Metabolism

- H2O + S-Adenosyl-L-methionine + Precorrin 5 → H+ + Acetate + S-Adenosyl-L-homocysteine + Precorrin 6A in the cytosol. Precorrin 5 <=> Precorrin 6X (EC 2.1.1.152), no gene assigned.
- H+ + Precorrin 8 → Hydrogenobyrinate in the cytosol. precorrin-8X methylmutase (EC 5.4.99.61), no gene assigned.
Subsystem: Cofactor biosynthesis: Vitamin B12

- 2-Amino-4-hydroxy-6-(erythro-1,2,3-trihydroxypropyl)dihydropteridine triphosphate → Inorganic triphosphate + 6-Pyruvoyl-5,6,7,8-tetrahydropterin in the cytosol. 6-pyruvoyltetrahydropterin synthase (EC 4.2.3.12), no gene assigned.
Subsystem: Tetrahydrobiopterin

- 2 Hydrogen peroxide → O2 + 2 H2O in the cytosol. catalase (EC 1.11.1.21, 1.11.1.6), no gene assigned.
Subsystem: ROS Detoxification

- 5 H+ + 3 O2 + 3 NADPH + Protoheme → 3 H2O + 3 NADP+ + Biliverdin + Fe2+ + Carbon monoxide in the cytosol. Heme oxygenase 1 (EC 1.14.99.3), no gene assigned.
- H+ + NADPH + Biliverdin → NADP+ + Bilirubin in the cytosol. Nad(p)h biliverdin reductase (EC 1.3.1.24), no gene assigned.
Subsystem: Heme Degradation

- H+ + NADPH + Acetoacetyl-CoA → NADP+ + (R)-3-Hydroxybutyryl-CoA in the cytosol. acetoacetyl CoA reductase (EC 1.1.1.36), no gene assigned.
- (R)-3-Hydroxybutyryl-CoA + Growing PHB granule → CoA + PHB granule in the cytosol. PHB synthetasa, no gene assigned.
Subsystem: PHB byosynthesis

- ATP + Diphosphate ⇌ ADP + Inorganic triphosphate in the cytosol. polyphosphate kinase, no gene assigned.
Subsystem: Respiration

- O2 + D-Ribulose 1,5-bisphosphate → 2 H+ + 3-Phospho-D-glycerate + 2-Phosphoglycolate in the cytosol. Ribulose-bisphosphate carboxylase (EC 1.13.11, 4.1.1.39), no gene assigned.
Subsystem: Carbon fixation

- NAD+ + Dihydrolipoamide ⇌ H+ + NADH + Lipoamide in the cytosol. Pyruvate dehydrogenase (dihydrolipoamide dehydrogenase) reversible (EC 1.8.1, 1.8.1.4), no gene assigned.
Subsystem: TCA cycle

- NAD+ + H2O + L-Glutamate 5-semialdehyde → 2 H+ + NADH + L-Glutamate in the cytosol. puta3 (EC 1.2.1.88, 1.5.1.12), no gene assigned.
Subsystem: Amino Acid Metabolism

- 8 H+ + 6 Reduced ferredoxin + Sulfite → 3 H2O + 6 Oxidized ferredoxin + Hydrogen sulfide in the cytosol. ferredoxin-sulfite reductase (EC 1.8.7.1), no gene assigned.
Subsystem: Sulfur Cysteine and methionine metabolism

- ATP + dIDP ⇌ ADP + dITP in the cytosol. nucleoside-diphosphate kinase (ATP_dIDP) (EC 2.7.4.6), no gene assigned.
- ATP + H+ + Sulfate → Diphosphate + Adenosine 5'-phosphosulfate in the cytosol. sulfate adenylyltransferase (EC 2.7.7.4), no gene assigned.
Subsystem: Nucleotides

- 2 H2O + Cyanophycin (multi-Larginyl-poli [L--aspartic acid]) polimer (n+2) → L-Aspartate + L-Arginine + Cyanophycin (multi-Larginyl-poli [L--aspartic acid]) polimer (n) in the cytosol. Cyanophycinase, no gene assigned.
- 2 ATP + L-Aspartate + L-Arginine + Cyanophycin (multi-Larginyl-poli [L--aspartic acid]) polimer (n) → 2 ADP + 2 H+ + 2 Phosphate + Cyanophycin (multi-Larginyl-poli [L--aspartic acid]) polimer (n+2) in the cytosol. Cyanophycin sinthetase, no gene assigned.
Subsystem: cyanophycin metabolism

- FAD [cytosol] + Glycerol 3-phosphate [cytosol] → Dihydroxyacetone phosphate [cytosol] + FADH2 [extracellular space]. glycerol-3-phosphate dehydrogenase (FAD) (EC 1.1.5.3, 1.1.99.5), no gene assigned.
- CO2 + H2O + D-Ribulose 1,5-bisphosphate → 2 H+ + 2 3-Phospho-D-glycerate in the cytosol. ribulose-bisphosphate carboxylase (EC 4.1.1.39), no gene assigned.
Subsystem: Central Metabolism

- Squalene → Diploptene in the cytosol. squalene mutase (cyclizing) (EC 5.4.99.17), no gene assigned.
- H2O + Squalene → Diplopterol in the cytosol. squalene mutase (cyclizing) (EC 4.2.1.129), no gene assigned.
Subsystem: Steroid biosynthesis

- ATP + IDP ⇌ ADP + ITP in the cytosol. nucleoside-diphosphate kinase (ATP_IDP) (EC 2.7.4.6), no gene assigned.
- Diphosphate + 5-Amino-1-(5-Phospho-D-ribosyl)imidazole-4-carboxamide ⇌ 5-Phospho-alpha-D-ribose 1-diphosphate + C04051 in the cytosol. adenine phosphoribosyltransferase (EC 2.4.2.7), no gene assigned.
Subsystem: Purine metabolism

- H+ + NADPH + 2 Farnesyl diphosphate → NADP+ + 2 Diphosphate + Squalene in the cytosol. Squalene synthase (EC 2.5.1.21), no gene assigned.
Subsystem: Sterol Metabolism

- NAD+ + H2O + beta-Aminopropion aldehyde → 2 H+ + NADH + beta-Alanine in the cytosol. beta-Aminopropion aldehyde_NAD+ oxidoreductase, no gene assigned.
Subsystem: beta-Alanine metabolism

- 0.5 O2 + 2 H2O + Ammonium + Pyridoxal ⇌ 2 Hydrogen peroxide + Pyridoxamine in the cytosol. pyridoxal oxidase (EC 1.4.3.5), no gene assigned.
Subsystem: Pyridoxine Metabolism

- H+ + 5-Phospho-alpha-D-ribose 1-diphosphate + Nicotinamide → Diphosphate + NMN in the cytosol. NMN synthetase (EC 2.4.2.12), no gene assigned.
- ATP + H2O + L-Glutamine + Deamino-NAD+ → H+ + NAD+ + Diphosphate + L-Glutamate + AMP in the cytosol. NAD synthase (glutamine-hydrolysing) (EC 6.3.5.1), no gene assigned.
Subsystem: NAD Metabolism

- H+ + Phosphoenolpyruvate + IDP → Pyruvate + ITP in the cytosol. pyruvate kinase(5) (EC 2.7.1.40), no gene assigned.
- H+ + H2O + CTP → Ammonium + UTP in the cytosol. dCTP deaminase (EC 3.5.4.13), no gene assigned.
Subsystem: Pyrimidine metabolism

- H+ + NADPH ⇌ NADP+ + H2 in the cytosol. Bidirectional [NiFe] Hydrogenase (EC 1.12.1.3, 1.12.1.5), no gene assigned.
Subsystem: Hydrogen production

- H+ + Pyruvate + Lipoamide → CO2 + S-Acetyldihydrolipoamide in the cytosol. pyruvate dehydrogenase (lipoamide) (EC 1.2.4.1), no gene assigned.
- CoA + S-Acetyldihydrolipoamide ⇌ Acetyl-CoA + Dihydrolipoamide in the cytosol. pyruvate dehydrogenase (dihydrolipoamide) reversible (EC 2.3.1.12, 2.3.1.168), no gene assigned.
Subsystem: Gluconeogenesis

- ATP + L-Aspartate → ADP + 4-Phospho-L-aspartate in the cytosol. aspartate kinase, irreversible, no gene assigned.
- NAD+ + L-Homoserine ⇌ H+ + NADH + L-Aspartate 4-semialdehyde in the cytosol. homoserine dehydrogenase (NADH), no gene assigned.
Subsystem: Glycine, serine, alanine, and threonine metabolism

- Farnesyl diphosphate + 7 Isopentenyl diphosphate → 7 Diphosphate + all trans Decaprenyl diphosphate in the cytosol. decaprenyl synthase (EC 2.5.1.91), no gene assigned.
- Isopentenyl diphosphate + all trans Decaprenyl diphosphate → Diphosphate + Undecaprenyl diphosphate in the cytosol. undecaprenyl-diphosphate synthase, no gene assigned.
Subsystem: Polyprenyl Metabolism

- O2 + Phenylpyruvate → CO2 + 2-Hydroxyphenylacetate in the cytosol. Phenylpyruvate_oxygen oxidoreductase (hydroxylating,decarboxylating) (EC 1.13.11.27), no gene assigned.
Subsystem: Phenylalanine metabolism

- Bicarbonate [extracellular space] ⇌ Bicarbonate [periplasm]. Bicarbonate transport via diffusion (extracellular to periplasm), no gene assigned.
Subsystem: Transport, Outer Membrane

- D-Fructose 6-phosphate + UDPglucose → H+ + UDP + Sucrose 6-phosphate in the cytosol. sucrose phosphate synthase (EC 2.4.1.14), no gene assigned.
- H2O + Sucrose 6-phosphate → Phosphate + Sucrose in the cytosol. sucrose-phosphate phosphatase (EC 3.1.3.24), no gene assigned.
Subsystem: Glycogen and sucrose metabolism

- H+ + 3,4-Dihydroxymandelaldehyde + NADH ⇌ 3,4-Dihydroxyphenylethyleneglycol + NAD+ in the cytosol. 3,4-Dihydroxyphenylethyleneglycol_NAD+ oxidoreductase (EC 1.1.1.1), no gene assigned.
- 3-(4-Hydroxyphenyl)pyruvate + O2 → CO2 + Homogentisate in the cytosol. 4-Hydroxyphenylpyruvate_oxygen oxidoreductase (EC 1.13.11.27), no gene assigned.
Subsystem: Tyrosine metabolism

- Farnesyl diphosphate + Isopentenyl diphosphate → Diphosphate + Geranylgeranyl diphosphate in the cytosol. farnesyltranstransferase (EC 2.5.1.29), no gene assigned.
Subsystem: Cholesterol metabolism

- Oxidized ferredoxin + L-Cysteine + L-Tyrosine + 1-deoxy-D-xylulose → H+ + CO2 + H2O + Pyruvate + Ammonium + Reduced ferredoxin + 4-Hydroxy-benzyl alcohol + 4-Methyl-5-(2-hydroxyethyl)-thiazole in the cytosol. thiazole synthesis from xylulose, no gene assigned.
Subsystem: Thiamin Biosynthesis

- 2 H+ + 5-amino-1-(5-phospho-D-ribosyl)imidazole → Phosphate + 4-Amino-5-hydroxymethyl-2-methylpyrimidine + Glycolaldehyde in the cytosol. 4-amino-5-hydroxymethyl-2-methylpyrimidine synthetase, no gene assigned.
Subsystem: Thiamine metabolism

- ATP + L-Cysteine + D-4'-Phosphopantothenate → H+ + Diphosphate + AMP + N-((R)-4-Phosphopantothenoyl)-L-cysteine in the cytosol. 4'-Phosphopantothenate:L-cysteine ligase (EC 6.3.2, 6.3.2.5), no gene assigned.
Subsystem: CoA Biosynthesis

- Carbon monoxide [extracellular space] ⇌ Carbon monoxide [periplasm]. co transport via diffusion (extracellular to periplasm), no gene assigned.
Subsystem: Transport, extracellular

- H2O + L-Arginine → Urea + Ornithine in the cytosol. arginase (EC 3.5.3.1), no gene assigned.
Subsystem: Urea cycle/amino group metabolism

- ATP + D-Ribulose 5-phosphate → ADP + H+ + D-Ribulose 1,5-bisphosphate in the cytosol. phosphoribulokinase (EC 2.7.1.19), no gene assigned.
Subsystem: Calvin cycle/Pentose phosphate pathway

- Dihydroneopterin → Glycolaldehyde + 2-Amino-4-hydroxy-6-hydroxymethyl-7,8-dihydropteridine in the cytosol. dihydroneopterin aldolase, no gene assigned.
- 4-Aminobenzoate + 2-Amino-4-hydroxy-6-hydroxymethyl-7,8-dihydropteridine → H2O + Dihydropteroate in the cytosol. Dihydropteroate synthase, no gene assigned.
Subsystem: Folate biosynthesis

- ATP + H2O → ADP + Phosphate + H+ in the cytosol. Nucleoside-triphosphatase (ATP) (EC 3.6.1.15, 3.6.1.3, 3.6.1.5), no gene assigned.
Subsystem: Biomass and maintenance functions

- H+ + UTP + D-Glucose 1-phosphate ⇌ Diphosphate + UDPglucose in the cytosol. UTP-glucose-1-phosphate uridylyltransferase, no gene assigned.
- ATP + D-Galactose → ADP + H+ + alpha-D-Galactose 1-phosphate in the cytosol. galactokinase, no gene assigned.
Subsystem: Galactose metabolism

- CO2 + 5-amino-1-(5-phospho-D-ribosyl)imidazole ⇌ H+ + 5-amino-1-(5-phospho-D-ribosyl)imidazole-4-carboxylate in the cytosol. phosphoribosylaminoimidazole carboxylase (EC 4.1.1.21), no gene assigned.
Subsystem: IMP Biosynthesis

- ATP [cytosol] + H2O [cytosol] + Urea [periplasm] → ADP [cytosol] + H+ [cytosol] + Phosphate [cytosol] + Urea [cytosol]. Urea transport via ABC system (periplasm), no gene assigned.
Subsystem: Transport, ABC system

- H+ + L-Threonine O-3-phosphate → CO2 + D-1-Aminopropan-2-ol O-phosphate in the cytosol. threonine-phosphate decarboxylase, no gene assigned.
Subsystem: Vitamin B12 metabolism

- ATP + H+ + Pantetheine 4'-phosphate ⇌ Diphosphate + Dephospho-CoA in the cytosol. pantetheine-phosphate adenylyltransferase, no gene assigned.
Subsystem: COA SYNTHESIS

- NAD+ + H2O + Indole-3-acetaldehyde → 2 H+ + NADH + Indole-3-acetate in the cytosol. aldehyde dehydrogenase (indole-3-acetaldehyde, NAD) (EC 1.2.1.3), no gene assigned.
Subsystem: Tryptophan metabolism

- ATP + D-Alanyl-D-alanine + Reduced ferredoxin + UDP-N-acetylmuramoyl-L-alanyl-gamma-D-glutamyl-L-lysine → ADP + Phosphate + Oxidized ferredoxin + UDP-N-acetylmuramoyl-L-alanyl-gamma-D-glutamyl-L-lysyl-D-alanyl-D-alanine in the cytosol. UDP-N-acetylmuramoyl-L-alanyl-D-glutamyl-L-lysyl-D-alanyl-D-alanine synthetase (gamma-glutamate) (EC 6.3.2.10), no gene assigned.
Subsystem: Peptidoglycan Metabolism

- Hydrogen peroxide + 2 Reduced glutathione ⇌ 2 H2O + Oxidized glutathione in the cytosol. glutathione peridoxase, no gene assigned.
- H2O + Reduced glutathione → L-Glutamate + Cys-Gly in the cytosol. glutathione hydralase (periplasmic) (EC 3.4.19, 3.4.19.13), no gene assigned.
Subsystem: Glutathione metabolism

- NAD+ + 3-Phospho-D-glycerate → H+ + NADH + 3-Phosphohydroxypyruvate in the cytosol. phosphoglycerate dehydrogenase reversible (EC 1.1.1.95), no gene assigned.
- 5,6,7,8-Tetrahydrofolate + L-Serine ⇌ H2O + Glycine + 5,10-Methylenetetrahydrofolate in the cytosol. glycine hydroxymethyltransferase, reversible (EC 2.1.2.1), no gene assigned.
Subsystem: Glycine and Serine Metabolism

- ATP + H2O + Co2+ + Hydrogenobyrinate a,c diamide → ADP + 2 H+ + Phosphate + Cob(II)yrinate a,c diamide in the cytosol. cobaltochelatase (EC 6.6.1.2), no gene assigned.
Subsystem: Cofactor and Prosthetic Group Biosynthesis, Porphyrin and Chlorophyll Metabolism

- L-Glutamate 1-semialdehyde → 5-Amino-4-oxopentanoate in the cytosol. glutamate-1-semialdehyde aminotransferase, no gene assigned.
Subsystem: Heme synthesis

- D-Glucose 6-phosphate → 1D-myo-Inositol 1-phosphate in the cytosol. myo-Inositol-1-phosphate synthase (EC 5.5.1.4), no gene assigned.
Subsystem: Inositol phosphate metabolism

- 3 H+ + 3 NADPH + Geranylgeranyl diphosphate → 3 NADP+ + Phytyl diphosphate in the cytosol. geranylgeranyl diphosphate reductase (EC 1.3.1.83), no gene assigned.
Subsystem: Terpenoid Biosynthesis

- chorismate + Ammonium → H+ + Pyruvate + H2O + Anthranilate in the cytosol. Anthranilate synthase 2 (EC 4.1.3.27), no gene assigned.
Subsystem: Phenylalanine, tyrosine and tryptophan biosynthesis

- NAD+ + H2O + D-Glyceraldehyde ⇌ 2 H+ + NADH + (R)-Glycerate in the cytosol. D-Glyceraldehyde dehydrogenase (EC 1.2.1.3), no gene assigned.
Subsystem: Glycerolipid metabolism

- S-Adenosyl-L-methionine + Demethylphylloquinone → H+ + S-Adenosyl-L-homocysteine + Phylloquinone in the cytosol. demethylphylloquinone methyltransferase (EC 2.1.1.163), no gene assigned.
Subsystem: Phylloquinone biosynthesis

- L-Serine → Pyruvate + Ammonium in the cytosol. L-serine ammonia-lyase (EC 4.3.1.15, 4.3.1.17, 4.3.1.19), no gene assigned.
Subsystem: Glycine, serine and threonine metabolism

- Acetyl-CoA + L-Serine → CoA + O-Acetyl-L-serine in the cytosol. serine O-acetyltransferase, irreversible, no gene assigned.
Subsystem: Methionine and cysteine metabolism

- ATP + Glycine + 5-Phospho-beta-D-ribosylamine → ADP + H+ + Phosphate + N1-(5-Phospho-D-ribosyl)glycinamide in the cytosol. phosphoribosylglycinamide synthetase, no gene assigned.
- ATP + L-Aspartate + 5-amino-1-(5-phospho-D-ribosyl)imidazole-4-carboxylate ⇌ ADP + H+ + Phosphate + (S)-2-[5-Amino-1-(5-phospho-D-ribosyl)imidazole-4-carboxamido]succinate in the cytosol. phosphoribosylaminoimidazolesuccinocarboxamide synthase, no gene assigned.
Subsystem: Purine synthesis

- 2 H+ + H2O + Urea → CO2 + 2 Ammonium in the cytosol. urease (EC 3.5.1.5), no gene assigned.
Subsystem: UREA CYCLE

- H+ + Oxalate → CO2 + Formate in the cytosol. oxalate decarboxylase (EC 4.1.1.2), no gene assigned.
Subsystem: Photorespiration/Glyoxylate Degredation

- O2 [thylakoid lumen] ⇌ O2 [cytosol]. O2 transport (diffusion), lumen, no gene assigned.
- H2O [thylakoid lumen] ⇌ H2O [cytosol]. H2O transport via diffusion (tilacoid), no gene assigned.
Subsystem: Transport: Thylakoid Membrane

- H2O + UDP-N-acetyl-D-glucosamine ⇌ H+ + UDP + N-Acetyl-D-mannosamine in the cytosol. UDP-N-acetyl-D-glucosamine 2-epimerase (Hydrolysis) (EC 3.2.1.183, 5.1.3.14, 5.1.3.7), no gene assigned.
Subsystem: Aminosugar metabolism

- (S)-2-Acetolactate + H+ ⇌ CO2 + R-Acetoin in the cytosol. Acetolactate decarboxylase (EC 4.1.1.5), no gene assigned.
Subsystem: Carbohydrate Metabolism